ML_bin_13_pep (JianfengLiu1/Biohydrogen_GEMs_iMeta): Alanine and Aspartate Metabolism
Organism: an organism or community that the file does not name
7 reactions and 10 genes.
The model file names no subsystems; reactions are grouped by the subsystem or pathway that their identifiers have in BiGG, VMH, KEGG or MetaCyc, so a group may be only a fragment of its pathway.

1. Alanine racemase (ALAR), EC 5.1.1.1
   L-Alanine ⇌ D-Alanine  (cytosol)
   Genes: ML_bin_13_GM001514 or ML_bin_13_GM001712 or ML_bin_13_GM001720

2. L-alanine transaminase (ALATA_L), EC 2.6.1.2
   2-Oxoglutarate + L-Alanine ⇌ L-Glutamate + Pyruvate  (cytosol)
   Genes: ML_bin_13_GM000404 or ML_bin_13_GM000424

3. Aspartate transaminase (ASPTA), EC 2.6.1.1
   2-Oxoglutarate + L-Aspartate ⇌ L-Glutamate + Oxaloacetate  (cytosol)
   Genes: ML_bin_13_GM000230 or ML_bin_13_GM001746

4. E L-alanine-alpha-keto acid aminotransferase (ASPTA6), EC 2.6.1.12
   L-Alanine + Oxaloacetate ⇌ L-Aspartate + Pyruvate  (cytosol)
   Genes: ML_bin_13_GM000608

5. Asparagine synthase (glutamine-hydrolysing) (ASNS1), EC 6.3.5.4
   L-Aspartate + ATP + L-Glutamine + H2O → AMP + L-Asparagine + L-Glutamate + H+ + Diphosphate  (cytosol)
   Genes: ML_bin_13_GM000247

6. Asparagine synthetase (ASNS2), EC 6.3.1.1, 6.3.5.4
   L-Aspartate + ATP + Ammonium → AMP + L-Asparagine + H+ + Diphosphate  (cytosol)
   Genes: ML_bin_13_GM000247

7. L-aspartate oxidase (ASPO1), EC 1.4.3.16, 1.4.3.2
   L-Aspartate + H2O + O2 → Hydrogen peroxide + Ammonium + Oxaloacetate  (cytosol)
   Genes: ML_bin_13_GM001759

Genes: ML_bin_13_GM001514, ML_bin_13_GM001712, ML_bin_13_GM001720, ML_bin_13_GM000404, ML_bin_13_GM000424, ML_bin_13_GM000247, ML_bin_13_GM001759, ML_bin_13_GM000230, ML_bin_13_GM001746, ML_bin_13_GM000608